Butanoate metabolism in an organism or community that the file does not name
Subsystem of NT5001 (franciscozorrilla/melanie_screen_GEMs), a genome-scale metabolic model of an organism or community that the file does not name. It holds 3 reactions and 3 genes.
The model file names no subsystems; reactions are grouped by the subsystem or pathway that their identifiers have in BiGG, VMH, KEGG or MetaCyc, so a group may be only a fragment of its pathway.

- ATP + Butyrate (n-C4:0) => ADP + Butanoyl phosphate in the cytosol. Butyrate kinase (EC 2.7.2.7), encoded by NZ_AP025240_1_1446.
- Butanoyl-CoA + Phosphate <=> CoA + Butanoyl phosphate in the cytosol. Phosphate butyryltransferase (EC 2.3.1.19), encoded by NZ_AP025240_1_1445.
- CO2 + H2O <=> H+ + Bicarbonate in the cytosol. HCO3 equilibration reaction (EC 4.2.1.1), encoded by NZ_AP025240_1_393 (can also be spontaneous).